D-Allulose Degradation (SMP0404955)

Organism: Bacteroides sp. 1_1_14
Category: Metabolite Pathway / Metabolic
Propagated by homology from SMP0000845

Description:
D-allose can be used as source of carbon for E.coli. D-allose is imported into E.coli by D-allose ABC transporter without phosphorylation. Allose-6-phosphate isomerase and allulose-6-phosphate 3-epimerase catalyze the remaining reactions resulting in D-allulose 6 phosphate and Beta-D-fructofuranose 6-phosphate respectively. Once Beta D fructofuranose 6-phosphate is synthesized, it can be used in the glycolysis and pyruvatedehydrogenase pathway.